SRR9220399.asm1 (Gibbons-Lab/2021_microbiome_course_data): 4 hydroxyphenylacetate catabolism
Organism: an organism or community that the file does not name
9 reactions and 6 genes.
The model file names no subsystems; reactions are grouped by the subsystem or pathway that their identifiers have in BiGG, VMH, KEGG or MetaCyc, so a group may be only a fragment of its pathway.

- 4 Hydroxyphenylacetic acid C8H8O3 + H+ + NADH + O2 => 3-4-Dihydroxyphenylacetate + H2O + NAD+ in the cytosol. 4 hydroxyphenylacetate 3 monooxygenase nadh (EC 1.14.14.9), encoded by k141_30_15. Rhea 16681, 16682; KEGG R02698; MetaNetX MNXR137947.
- 3-4-Dihydroxyphenylacetate + O2 => 2-Hydroxy-5-carboxymethylmuconate-Semialdehyde + H+ in the cytosol. 3 4 dihydroxyphenylacetate 2 3 dioxygenase (EC 1.13.11.15), no gene assigned. Rhea 15633, 15634; KEGG R03303; MetaNetX MNXR94835.
- 2-Hydroxy-5-carboxymethylmuconate-Semialdehyde + H2O + NAD+ => 5-Carboxymethyl-2-hydroxymuconate + 2 H+ + NADH in the cytosol. 4 carboxy 2 hydroxymuconate 6 semialdehyde dehydrogenase (EC 1.1.1.312, 1.2.1.60), encoded by k141_163_94 or k141_245_51. Rhea 15681, 15682; KEGG R04418; MetaNetX MNXR94997.
- 5-Carboxymethyl-2-hydroxymuconate => 5-Carboxy-2-oxohept-3-enedioate in the cytosol. 5 carboxymethyl 2 hydroxymuconate delta isomerase (EC 5.3.3.10), no gene assigned. KEGG R04379; MetaNetX MNXR142618.
- 5-Carboxy-2-oxohept-3-enedioate + H+ => 2-Hydroxyhepta-2-4-dienedioate + CO2 in the cytosol. 5 carboxy 2 oxohept 3 enedioate decarboxylation, encoded by k141_81_16. MetaNetX MNXR142617.
- 2-Hydroxyhepta-2-4-dienedioate + H2O => 4-Hydroxy-2-ketopimelate in the cytosol. 2hh24dd hydratase, encoded by k141_69_138. MetaNetX MNXR94799.
- 4-Hydroxy-2-ketopimelate => Pyruvate + Succinic semialdehyde in the cytosol. 4h2kpi Lyase (EC 4.1.2.52), encoded by k141_186_133. Rhea 25788, 25789; KEGG R01645; MetaNetX MNXR95000.
- 4-Hydroxyphenylacetate + H+ + NADH + O2 => 3-4-Dihydroxyphenylacetate + H2O + NAD+ in the cytosol. 4 hydroxyphenylacetate 3 monooxygenase nadh (EC 1.14.14.9), encoded by k141_30_15. MetaNetX MNXR95019.
- 3-4-Dihydroxyphenylacetate + O2 => 2-Hydroxy-5-carboxymethylmuconate-Semialdehyde + H+ in the cytosol. 3 4 dihydroxyphenylacetate 2 3 dioxygenase (EC 1.13.11.15), no gene assigned. Rhea 15633, 15634; KEGG R03303; MetaNetX MNXR94835.